Cardiolipin Biosynthesis CL(18:1(9Z)/18:1(11Z)/18:2(9Z,12Z)/18:3(9Z,12Z,15Z)) (SMP0081583, PW082599)

Organism: Arabidopsis thaliana
Category: Metabolite Pathway / Metabolic

Description:
Cardiolipin (CL) is an important component of the inner mitochondrial membrane, and it is essential for the optimal function of numerous enzymes that are involved in mitochondrial energy metabolism (Wikipedia). Cardiolipin biosynthesis occurs mainly in the mitochondria. All membrane-localized enzymes are coloured dark green in the image. First, dihydroxyacetone phosphate (or glycerone phosphate) from glycolysis is used by the chloroplastic enzyme glycerol-3-phosphate dehydrogenase [NAD(+)] to synthesize sn-glycerol 3-phosphate. Second, the mitochondrial enzyme glycerol-3-phosphate acyltransferase esterifies an acyl-group to the sn-1 position of sn-glycerol 3-phosphate to form 1-acyl-sn-glycerol 3-phosphate (lysophosphatidic acid or LPA). Third, the enzyme 1-acyl-sn-glycerol-3-phosphate acyltransferase converts LPA into phosphatidic acid (PA or 1,2-diacyl-sn-glycerol 3-phosphate) by esterifying an acyl-group to the sn-2 position of the glycerol backbone. PA is then transferred to the inner mitochondrial membrane to continue cardiolipin synthesis. Fourth, magnesium-dependent phosphatidate cytidylyltransferase catalyzes the conversion of PA into CDP-diacylglycerol. Fifth, CDP-diacylglycerol--glycerol-3-phosphate 3-phosphatidyltransferase synthesizes phosphatidylglycerophosphate (PGP). Sixth, phosphatidylglycerophosphatase and protein-tyrosine phosphatase dephosphorylates PGP to form phosphatidylglycerol (PG). Last, cardiolipin synthase catalyzes the synthesis of cardiolipin by transferring a phosphatidyl group from a second CDP-diacylglycerol to PG. It requires a divalent metal cation cofactor.

Proteins:
Cardiolipin synthase (CMP-forming), mitochondrial (CLS, Q93YW7); Phosphatidate cytidylyltransferase 1 (CDS1, O04928); 1-acyl-sn-glycerol-3-phosphate acyltransferase 3 (LPAT3, Q9SYC8); Putative dual specificity protein phosphatase DSP8 (AT2G35680, Q9ZQP1); glycerol-3-phosphate acyltransferase 1 (GPAT1, Q9SHJ5); CDP-diacylglycerol--glycerol-3-phosphate 3-phosphatidyltransferase 1, chloroplastic (PGP1, O80952); Glycerol-3-phosphate dehydrogenase [NAD(+)] 1, chloroplastic (DHAPRD, Q9SCX9)

Metabolites:
CDP-DG(18:1(9Z)/18:1(11Z)); CDP-DG(18:2(9Z,12Z)/18:3(9Z,12Z,15Z)); CL(18:1(9Z)/18:1(11Z)/18:2(9Z,12Z)/18:3(9Z,12Z,15Z)); Coenzyme A; Cytidine monophosphate; Cytidine triphosphate; Dihydroxyacetone phosphate; Glycerol 3-phosphate; Hydrogen Ion; LPA(18:1(9Z)/0:0); NAD; NADH; Oleoyl-CoA; PA(18:1(9Z)/18:1(11Z)); PG(18:1(9Z)/18:1(11Z)); PGP(18:1(9Z)/18:1(11Z)); Phosphate; Pyrophosphate; Water; cis-Vaccenoyl-CoA

Steps:
1. NADH + Dihydroxyacetone phosphate + Hydrogen Ion => NAD + Glycerol 3-phosphate; catalysed by Glycerol-3-phosphate dehydrogenase [NAD(+)], chloroplastic (DHAPRD)
2. Oleoyl-CoA + Glycerol 3-phosphate => Coenzyme A + LPA(18:1(9Z)/0:0); catalysed by glycerol-3-phosphate acyltransferase 1 (GPAT1)
3. LPA(18:1(9Z)/0:0) + cis-Vaccenoyl-CoA => Coenzyme A + PA(18:1(9Z)/18:1(11Z)); catalysed by 1-acyl-sn-glycerol-3-phosphate acyltransferase 3 (LPAT3)
4. Transport: PA(18:1(9Z)/18:1(11Z)) [Mitochondrial Outer Membrane] => PA(18:1(9Z)/18:1(11Z)) [Mitochondrial Inner Membrane]
5. Cytidine triphosphate + PA(18:1(9Z)/18:1(11Z)) => CDP-DG(18:1(9Z)/18:1(11Z)) + Pyrophosphate; catalysed by Phosphatidate cytidylyltransferase 1 (CDS1); EC 2.7.7.41
6. CDP-DG(18:1(9Z)/18:1(11Z)) + Glycerol 3-phosphate => Cytidine monophosphate + PGP(18:1(9Z)/18:1(11Z)); catalysed by CDP-diacylglycerol--glycerol-3-phosphate 3-phosphatidyltransferase 1, chloroplastic (PGP1); EC 2.7.8.5
7. Water + PGP(18:1(9Z)/18:1(11Z)) => PG(18:1(9Z)/18:1(11Z)) + Phosphate; catalysed by Putative dual specificity protein phosphatase DSP8 (AT2G35680)
8. PG(18:1(9Z)/18:1(11Z)) + CDP-DG(18:2(9Z,12Z)/18:3(9Z,12Z,15Z)) => CL(18:1(9Z)/18:1(11Z)/18:2(9Z,12Z)/18:3(9Z,12Z,15Z)) + Cytidine monophosphate; catalysed by Cardiolipin synthase (CMP-forming), mitochondrial (CLS)

Linked pathways:
Glycolysis via Dihydroxyacetone phosphate

References:
PMID 22409430, PMID 22303259, PMID 9628582, PMID 27862469, PMID 14593172, PMID 12897259, PMID 11130712, PMID 14993207, PMID 9085581, PMID 12068104, PMID 10617197